Prevotella_sp._TF2-5_[PrespTF25_FD]-draft (thh32/MiMiC2): glucosinolate biosynthesis from pentahomomethionine
Organism: Prevotella sp.
7 reactions and 4 genes.

reaction | equation | compartment | EC | gene rule | PMID
L-Cysteine hydrogen-sulfide-lyase (deaminating; pyruvate-forming) | H2O + L-Cysteine → H+ + NH3 + Pyruvate + H2S | cytosol | 4.4.1.13, 4.4.1.6, 4.4.1.8 | scaffold00001_79848_81122 or scaffold00002_352820_351654 or scaffold00005_28513_29670 or scaffold00007_96208_97494 | -
L-Cystine L-Cysteine-lyase (deaminating) | H2O + L-Cystine ⇌ NH3 + Pyruvate + Thiocysteine | cytosol | 4.4.1.13, 4.4.1.6, 4.4.1.8 | scaffold00001_79848_81122 or scaffold00002_352820_351654 or scaffold00005_28513_29670 or scaffold00007_96208_97494 | -
Cystathionine L-homocysteine-lyase (deaminating) | H2O + Cystathionine → NH3 + Pyruvate + Homocysteine | cytosol | 4.4.1.13, 4.4.1.6, 4.4.1.8 | scaffold00002_352820_351654 or scaffold00005_28513_29670 | -
Selenocystathionine L-homocysteine-lyase (deaminating) | H2O + Selenocystathionine → NH3 + Pyruvate + Selenohomocysteine | cytosol | 4.4.1.13, 4.4.1.6, 4.4.1.8 | scaffold00002_352820_351654 or scaffold00005_28513_29670 | -
S-Alkyl-L-cysteine alkylthiol-lyase (deaminating) | H+ + H2O + S-Alkyl-L-cysteine → NH3 + Pyruvate + Alkyl thiol | cytosol | 4.4.1.13, 4.4.1.6, 4.4.1.8 | scaffold00002_352820_351654 or scaffold00005_28513_29670 | -
RS-CH2-CH(NH3+)COO- thiol-lyase (deaminating) | H+ + H2O + S-Aryl-L-cysteine → NH3 + Pyruvate + RSH | cytosol | 4.4.1.13, 4.4.1.6, 4.4.1.8 | scaffold00002_352820_351654 or scaffold00005_28513_29670 | -
L-cystathionine L-homocysteine-lyase (deaminating; pyruvate-forming) | H2O + (2R)-2-azaniumyl-4-{[(2R)-2-azaniumyl-2-carboxylatoethyl]sulfanyl}butanoate → NH3 + Pyruvate + Homocysteine | cytosol | 4.4.1.13, 4.4.1.6, 4.4.1.8 | scaffold00002_352820_351654 or scaffold00005_28513_29670 | -

Genes: scaffold00001_79848_81122, scaffold00002_352820_351654, scaffold00005_28513_29670, scaffold00007_96208_97494